A KEGG organism pathway
Organism: Bifidobacterium bifidum BGN4 (Prokaryotes > Bacteria > Actinomycetota > Bifidobacterium)
Projected from a reference pathway through KEGG orthologs, so not all of it need apply to this organism.

## Reaction sequence 1
1. Pyruvate => (S)-2-Acetolactate. (S)-2-Acetolactate + CO2 <=> 2 Pyruvate (R00226, EC 2.2.1.6). Catalysed by acetolactate synthase I/II/III large subunit: ilvB (BBB_0326); acetolactate synthase I/III small subunit: ilvN (BBB_0327).
2. (S)-2-Acetolactate <=> 3-Hydroxy-3-methyl-2-oxobutanoic acid (R05071, EC 1.1.1.86). Catalysed by ketol-acid reductoisomerase: ilvC (BBB_0141), ilvC (BBB_0143).
3. 3-Hydroxy-3-methyl-2-oxobutanoic acid <=> (R)-2,3-Dihydroxy-3-methylbutanoate. (R)-2,3-Dihydroxy-3-methylbutanoate + NADP+ <=> 3-Hydroxy-3-methyl-2-oxobutanoic acid + NADPH + H+ (R04440, EC 1.1.1.86). Catalysed by ketol-acid reductoisomerase: ilvC.
* Alternative to steps 2-3: (S)-2-Acetolactate => (R)-2,3-Dihydroxy-3-methylbutanoate. (R)-2,3-Dihydroxy-3-methylbutanoate + NADP+ <=> (S)-2-Acetolactate + NADPH + H+ (R04439, EC 1.1.1.86). Catalysed by ketol-acid reductoisomerase: ilvC.
4. (R)-2,3-Dihydroxy-3-methylbutanoate => 3-Methyl-2-oxobutanoic acid. (R)-2,3-Dihydroxy-3-methylbutanoate <=> 3-Methyl-2-oxobutanoic acid + H2O (R04441, EC 4.2.1.9). Catalysed by dihydroxy-acid dehydratase: ilvD (BBB_0606).
5. 3-Methyl-2-oxobutanoic acid => L-Valine. L-Valine + 2-Oxoglutarate <=> 3-Methyl-2-oxobutanoic acid + L-Glutamate (R01214, EC 2.6.1.42). Catalysed by branched-chain amino acid aminotransferase: ilvE (BBB_0836).
6. New starting compound: 2-Oxobutanoate => (S)-2-Aceto-2-hydroxybutanoate. Pyruvate + 2-Oxobutanoate <=> (S)-2-Aceto-2-hydroxybutanoate + CO2 (R08648, EC 2.2.1.6). Catalysed by acetolactate synthase I/II/III large subunit: ilvB; acetolactate synthase I/III small subunit: ilvN.
7. (S)-2-Aceto-2-hydroxybutanoate <=> (R)-3-Hydroxy-3-methyl-2-oxopentanoate (R05069, EC 1.1.1.86). Catalysed by ketol-acid reductoisomerase: ilvC.
8. (R)-3-Hydroxy-3-methyl-2-oxopentanoate <=> (R)-2,3-Dihydroxy-3-methylpentanoate. (R)-2,3-Dihydroxy-3-methylpentanoate + NADP+ <=> (R)-3-Hydroxy-3-methyl-2-oxopentanoate + NADPH + H+ (R05068, EC 1.1.1.86). Catalysed by ketol-acid reductoisomerase: ilvC.
9. (R)-2,3-Dihydroxy-3-methylpentanoate => (S)-3-Methyl-2-oxopentanoic acid. (R)-2,3-Dihydroxy-3-methylpentanoate <=> (S)-3-Methyl-2-oxopentanoic acid + H2O (R05070, EC 4.2.1.9). Catalysed by dihydroxy-acid dehydratase: ilvD.
10. (S)-3-Methyl-2-oxopentanoic acid => L-Isoleucine. L-Isoleucine + 2-Oxoglutarate <=> (S)-3-Methyl-2-oxopentanoic acid + L-Glutamate (R02199, EC 2.6.1.42). Catalysed by branched-chain amino acid aminotransferase: ilvE.

## Reaction sequence 2
1. 3-Methyl-2-oxobutanoic acid + Acetyl-CoA => alpha-Isopropylmalate. alpha-Isopropylmalate + CoA <=> Acetyl-CoA + 3-Methyl-2-oxobutanoic acid + H2O (R01213, EC 2.3.3.13). Catalysed by 2-isopropylmalate synthase: leuA (BBB_1742).
2. alpha-Isopropylmalate <=> (2R,3S)-3-Isopropylmalate. alpha-Isopropylmalate <=> 2-Isopropylmaleate + H2O (R03968, EC 4.2.1.33). Catalysed by 3-isopropylmalate/(R)-2-methylmalate dehydratase large subunit: leuC (BBB_0192); 3-isopropylmalate/(R)-2-methylmalate dehydratase small subunit: leuD (BBB_0193). Then: (2R,3S)-3-Isopropylmalate <=> 2-Isopropylmaleate + H2O (R04001, EC 4.2.1.33). Catalysed by 3-isopropylmalate/(R)-2-methylmalate dehydratase large subunit: leuC; 3-isopropylmalate/(R)-2-methylmalate dehydratase small subunit: leuD.
3. (2R,3S)-3-Isopropylmalate => 4-Methyl-2-oxopentanoate. (2R,3S)-3-Isopropylmalate + NAD+ <=> (2S)-2-Isopropyl-3-oxosuccinate + NADH + H+ (R04426, EC 1.1.1.85). Catalysed by 3-isopropylmalate dehydrogenase: leuB (BBB_0375). Then: 4-Methyl-2-oxopentanoate + CO2 <=> (2S)-2-Isopropyl-3-oxosuccinate (R01652). Non-enzymatic.

## Reaction sequence 3 (genes listed for only part of it)
1. Pyruvate => (R)-2-Methylmalate. Reaction R07399. No gene is listed for this step.
2. (R)-2-Methylmalate => 2-Methylmaleate. (R)-2-Methylmalate <=> 2-Methylmaleate + H2O (R03896, EC 4.2.1.35). Catalysed by 3-isopropylmalate/(R)-2-methylmalate dehydratase large subunit: leuC; 3-isopropylmalate/(R)-2-methylmalate dehydratase small subunit: leuD.
3. 2-Methylmaleate => D-erythro-3-Methylmalate. 2-Methylmaleate + H2O <=> D-erythro-3-Methylmalate (R03898, EC 4.2.1.35). Catalysed by 3-isopropylmalate/(R)-2-methylmalate dehydratase large subunit: leuC; 3-isopropylmalate/(R)-2-methylmalate dehydratase small subunit: leuD.
4. D-erythro-3-Methylmalate => 2-Oxobutanoate. 2-Oxobutanoate + CO2 + NADH + H+ <=> D-erythro-3-Methylmalate + NAD+ (R00994, EC 1.1.1.85). Catalysed by 3-isopropylmalate dehydrogenase: leuB.

## Further reactions
* L-Threonine => 2-Oxobutanoate. L-Threonine <=> 2-Oxobutanoate + Ammonia (R00996, EC 4.3.1.19). Catalysed by threonine dehydratase: ilvA (BBB_1807).
* 3-Methyl-2-oxobutanoic acid <=> L-Valine. L-Valine + Pyruvate <=> 3-Methyl-2-oxobutanoic acid + L-Alanine (R01215, EC 2.6.1.66). Catalysed by alanine-synthesizing transaminase: BBB_0844.
* L-Leucine <=> 4-Methyl-2-oxopentanoate. L-Leucine + 2-Oxoglutarate <=> 4-Methyl-2-oxopentanoate + L-Glutamate (R01090, EC 2.6.1.42). Catalysed by branched-chain amino acid aminotransferase: ilvE.

The pathway described above: Valine, leucine and isoleucine biosynthesis - Bifidobacterium bifidum BGN4
KEGG pathway bbf00290
Class: Metabolism > Amino acid metabolism

## Modules complete in this genome
* Valine/isoleucine biosynthesis, pyruvate => valine / 2-oxobutanoate => isoleucine (M00019)
* Isoleucine biosynthesis, threonine => 2-oxobutanoate => isoleucine (M00570)
* Leucine biosynthesis, 2-oxoisovalerate => 2-oxoisocaproate (M00432)
